SRR9205718.asm1 (Gibbons-Lab/2021_microbiome_course_data): Xenobiotic tolerance
Organism: an organism or community that the file does not name
11 reactions and 5 genes.
The model file names no subsystems; reactions are grouped by the subsystem or pathway that their identifiers have in BiGG, VMH, KEGG or MetaCyc, so a group may be only a fragment of its pathway.

1. TNT nitroreductase 4 Hydroxylamino 2 6 dinitrotoluene
   H+ + 2 NADPH + 2 4 6 Trinitrotoluene -> 4 Hydroxylamino 2 6 dinitrotoluene + H2O + 2 NADP+  (cytosol)
   Genes: k141_41_61 or k141_43_132

2. 2 4 6 dinitrotoluene meisenheimer dihydrideTNT derived hydroxylamines condensation
   4 Hydroxylamino 2 6 dinitrotoluene + 2 4 6 trinitrotoluene Meisenheimer dihydride complex -> N N bis 3 5 dinitrotolyl amine + H2O + Nitrite  (cytosol)
   Genes: none (spontaneous)

3. N N bis 3 5 dinitrotolyl  amine extrusion pump
   N N bis 3 5 dinitrotolyl amine [cytosol] + H+ [periplasm] -> N N bis 3 5 dinitrotolyl amine [extracellular space] + H+ [cytosol]
   Genes: k141_131_13 and k141_152_29 and k141_23_26

4. TNT nitroreductase 4 Hydroxylamino 2 6 dinitrotoluene
   H+ + 2 NADH + 2 4 6 Trinitrotoluene -> 4 Hydroxylamino 2 6 dinitrotoluene + H2O + 2 NAD+  (cytosol)
   Genes: k141_43_132

5. TNT nitroreductase 2 Hydroxylamino 4 6 dinitrotoluene
   H+ + 2 NADPH + 2 4 6 Trinitrotoluene -> 2 Hydroxylamino 4 6 dinitrotoluene + H2O + 2 NADP+  (cytosol)
   Genes: k141_43_132

6. 2 4 6 dinitrotoluene meisenheimer dihydrideTNT derived hydroxylamines condensation
   2 Hydroxylamino 4 6 dinitrotoluene + 2 4 6 trinitrotoluene Meisenheimer dihydride complex -> N 2 methyl 3 5 dinitrophenyl 4 methyl 3 5 dinitroaniline + H2O + Nitrite  (cytosol)
   Genes: none (spontaneous)

7. N  2 methyl 3 5 dinitrophenyl  4 methyl 3 5 dinitroaniline extrusion pump
   N 2 methyl 3 5 dinitrophenyl 4 methyl 3 5 dinitroaniline [cytosol] + H+ [periplasm] -> N 2 methyl 3 5 dinitrophenyl 4 methyl 3 5 dinitroaniline [extracellular space] + H+ [cytosol]
   Genes: k141_131_13 and k141_152_29 and k141_23_26

8. TNT nitroreductase 2 Hydroxylamino 4 6 dinitrotoluene
   H+ + 2 NADH + 2 4 6 Trinitrotoluene -> 2 Hydroxylamino 4 6 dinitrotoluene + H2O + 2 NAD+  (cytosol)
   Genes: k141_43_132

9. TNT nitroreductase Meisenheimer monohydride complex forming
   H+ + NADPH + 2 2 4 6 Trinitrotoluene -> NADP+ + 2 2 4 6 Trinitrotoluene Meisenheimer monohydride complex  (cytosol)

10. TNT nitroreductase Meisenheimer dihydride complex forming
   H+ + NADPH + 2 2 4 6 Trinitrotoluene Meisenheimer monohydride complex -> NADP+ + 2 2 4 6 trinitrotoluene Meisenheimer dihydride complex  (cytosol)

11. 2 4 6 trinitrotoluene extrusion pump
   H+ [periplasm] + 2 4 6 Trinitrotoluene [cytosol] -> H+ [cytosol] + 2 4 6 Trinitrotoluene [extracellular space]
   Genes: k141_131_13 and k141_152_29 and k141_23_26

Genes: k141_131_13, k141_152_29, k141_23_26, k141_41_61, k141_43_132